Reactions with no subsystem in Prevotella albensis DSM 11370
Subsystem of AGORA 1.03 Prevotella albensis DSM 11370, a genome-scale metabolic model of Prevotella albensis DSM 11370. It holds 6 reactions and 21 genes.

1. ATP synthase (four protons for one ATP) (ATPS4)
   ADP [cytosol] + 4 H+ [extracellular space] + phosphate [cytosol] -> ATP [cytosol] + H2O [cytosol] + 3 H+ [cytosol]
   Genes: g.207235.CDS.1217 and g.207235.CDS.1022 and g.207235.CDS.1033 and g.207235.CDS.1289 and g.207235.CDS.1618 and g.207235.CDS.1511 and g.207235.CDS.1223 and unknown gene and g.207235.CDS.1482

2. cytochrome oxidase bd (ubiquinol-8: 2 protons) (CYTBD)
   2 H+ [cytosol] + 0.5 O2 [cytosol] + Ubiquinol-8 [cytosol] -> H2O [cytosol] + 2 H+ [extracellular space] + Ubiquinone-8 [cytosol]
   Genes: (g.207235.CDS.1079 and g.207235.CDS.1738) or (unknown gene and g.207235.CDS.927 and unknown genes

3. cytochrome oxidase bd (menaquinol-8: 2 protons) (CYTBD2)
   2 H+ [cytosol] + Menaquinol 8 [cytosol] + 0.5 O2 [cytosol] -> H2O [cytosol] + 2 H+ [extracellular space] + Menaquinone 8 [cytosol]
   Genes: g.207235.CDS.1079 or g.207235.CDS.1738 or g.207235.CDS.927

4. biomass277
   0.0030965 10-Formyltetrahydrofolate + 0.0030965 2-Demethylmenaquinone 8 + 0.0030965 5-Methyltetrahydrofolate + 0.0030965 acyl carrier protein + 0.025011 Peptidoglycan polymer (n subunits) + 0.0030965 Adenosylcobalamin + 0.42793 L-alanine + 0.0030965 S-Adenosyl-L-methionine + 0.2467 L-argininium(1+) + 0.20083 L-asparagine + 0.20083 L-aspartate(1-) + 40.1102 ATP + 0.0030965 calcium(2+) + 0.0030965 Chloride + 0.010648 cardiolipin (tetraoctadecanoyl, n-C18:0) + 0.010648 cardiolipin (14-methyl-hexadecanoyl, anteiso-C17) + 0.010648 cardiolipin (15-methyl-hexadecanoyl, iso-C17) + 0.0030965 CoA + 0.0030965 Co2+ + 0.025011 core oligosaccharide lipid A + 0.084104 CTP + 0.0030965 Cu2+ + 0.076146 L-cysteine + 0.018834 dATP + 0.01321 dCTP + 0.01321 dGTP + DNA replication + 0.018834 dTTP + 0.0030965 FAD + 0.0030965 Fe2+ + 0.0030965 Fe3+ + 0.21909 L-glutamine + 0.21909 L-glutamate(1-) + 0.50987 Glycine + 0.0030965 Reduced glutathione + 0.13541 GTP + 35.5403 H2O + 0.079264 L-histidine + 0.2418 L-isoleucine + 0.0030965 potassium + 0.37539 L-leucine + 0.28544 L-lysinium(1+) + 0.1278 L-methionine + 0.0030965 magnesium + 0.0030965 Mn2+ + 0.0030965 Menaquinone 8 + 0.0030965 NAD+ + 0.0030965 NADP+ + 0.010648 phosphatidylethanolamine (dioctadecanoyl, n-C18:0) + 0.010648 Phosphatidylethanolamine (14-methyl-hexadecanoyl, anteiso-C17) + 0.010648 Phosphatidylethanolamine (15-methyl-hexadecanoyl, iso-C17) + 0.010648 Phosphatidylglycerol (dioctadecanoyl, n-C18:0) + 0.010648 Phosphatidylglycerol (14-methyl-hexadecanoyl, anteiso-C17) + 0.010648 Phosphatidylglycerol (15-methyl-hexadecanoyl, iso-C17) + 0.15452 L-phenylalanine + 0.0030965 Protoheme + 0.18435 L-proline + Protein biosynthesis + 0.0030965 Putrescine + 0.0030965 Pyridoxal 5-phosphate + 0.0030965 Ubiquinone-8 + 0.0030965 Riboflavin + RNA transcription + 0.17946 L-serine + 0.0030965 Siroheme + 0.0030965 sulfate + 0.0030965 Spermidine + 0.0030965 5,6,7,8-Tetrahydrofolate + 0.0030965 Thiamine diphosphate + 0.21107 L-threonine + 0.047202 L-tryptophan + 0.12068 L-tyrosine + 0.025011 Undecaprenyl diphosphate + 0.090832 UTP + 0.35223 L-valine + 0.0030965 Zinc -> 0.025011 Peptidoglycan polymer (n-1 subunits) + 40 ADP + 0.0030965 apoprotein + Produced biomass + 0.0030965 Cobinamide + 0.0030965 5,6-Dimethylbenzimidazole + 40 H+ + 39.9969 phosphate + 0.48461 Diphosphate  (cytosol)

5. hydrogenase (ubiquinone-8: 2 protons) (HYD1)
   Hydrogen [cytosol] + 2 H+ [cytosol] + Ubiquinone-8 [cytosol] -> 2 H+ [extracellular space] + Ubiquinol-8 [cytosol]
   Genes: unknown genes and g.207235.CDS.1079 and unknown genes

6. NADH dehydrogenase (ubiquinone-8 & 3.5 protons) (NADH6), EC 1.6.5.3
   4.5 H+ [cytosol] + NADH [cytosol] + Ubiquinone-8 [cytosol] -> 3.5 H+ [extracellular space] + NAD+ [cytosol] + Ubiquinol-8 [cytosol]
   Genes: g.207235.CDS.921 and unknown gene and g.207235.CDS.869 and unknown gene and g.207235.CDS.68 and unknown gene and g.207235.CDS.451 and g.207235.CDS.809 and g.207235.CDS.869 and g.207235.CDS.328 and g.207235.CDS.536 and g.207235.CDS.842 and g.207235.CDS.667 and g.207235.CDS.382

Genes: g.207235.CDS.1217, g.207235.CDS.1022, g.207235.CDS.1033, g.207235.CDS.1289, g.207235.CDS.1618, g.207235.CDS.1511, g.207235.CDS.1223, g.207235.CDS.1482, g.207235.CDS.1079, g.207235.CDS.1738, g.207235.CDS.927, g.207235.CDS.921, g.207235.CDS.869, g.207235.CDS.68, g.207235.CDS.451, g.207235.CDS.809, g.207235.CDS.328, g.207235.CDS.536, g.207235.CDS.842, g.207235.CDS.667, g.207235.CDS.382